Glycolysis / Gluconeogenesis in Clostridium sp. KLE 1755
Subsystem of 1226325.0 (lanl/friendlyNets), a genome-scale metabolic model of Clostridium sp. KLE 1755. It holds 13 reactions and 20 genes.
The model file names no subsystems; reactions are grouped by the subsystem or pathway that their identifiers have in BiGG, VMH, KEGG or MetaCyc, so a group may be only a fragment of its pathway.

1. Salicin 6-phosphate glucohydrolase, EC 3.2.1.86
   H2O + Salicin-6P -> beta-D-Glucose 6-phosphate + Saligenin  (cytosol)
   Genes: WP_268062364.1 or WP_268062493.1 or WP_268062333.1

2. beta-D-Glucose 6-phosphate ketol-isomerase, EC 5.3.1.9
   beta-D-Glucose 6-phosphate <-> D-fructose-6-phosphate  (cytosol)
   Genes: WP_268059381.1

3. D-Glyceraldehyde-3-phosphate:NAD+ oxidoreductase(phosphorylating), EC 1.2.1.12, 1.2.1.59
   NAD + Phosphate + Glyceraldehyde3-phosphate <-> 1,3-Bisphospho-D-glycerate + NADH + H+  (cytosol)
   Genes: WP_268061388.1

4. ATP:3-phospho-D-glycerate 1-phosphotransferase, EC 2.7.2.3
   ATP + 3-Phosphoglycerate <-> ADP + 1,3-Bisphospho-D-glycerate  (cytosol)
   Genes: WP_268061393.1

5. (S)-Lactate:NAD+ oxidoreductase, EC 1.1.1.27
   NAD + L-Lactate <-> NADH + Pyruvate + H+  (cytosol)
   Genes: WP_268061511.1

6. ATP:pyruvate 2-O-phosphotransferase, EC 2.7.1.40
   ATP + Pyruvate -> ADP + Phosphoenolpyruvate + H+  (cytosol)
   Genes: WP_268060034.1

7. 2-phospho-D-glycerate hydro-lyase (phosphoenolpyruvate-forming), EC 4.2.1.11
   2-Phospho-D-glycerate <-> H2O + Phosphoenolpyruvate  (cytosol)
   Genes: WP_268061396.1

8. pyruvate:thiamin diphosphate acetaldehydetransferase (decarboxylating), EC 1.2.4.1, 2.2.1.6, 4.1.1.1
   Pyruvate + TPP + H+ -> 2-Hydroxyethyl-ThPP + CO2  (cytosol)
   Genes: WP_268059669.1 and WP_268059676.1

9. pyruvate:ferredoxin 2-oxidoreductase (CoA-acetylating), EC 1.2.7.-, 1.2.7.1
   CoA + Pyruvate + 2 Oxidizedferredoxin -> CO2 + Acetyl-CoA + H+ + 2 Reducedferredoxin  (cytosol)
   Genes: WP_268063092.1 or WP_268063091.1 or WP_268063089.1 or WP_268063090.1

10. D-glyceraldehyde-3-phosphate aldose-ketose-isomerase, EC 5.3.1.1
   Glyceraldehyde3-phosphate <-> Glycerone-phosphate  (cytosol)
   Genes: WP_268061394.1

11. Arbutin 6-phosphate glucohydrolase, EC 3.2.1.86
   H2O + Arbutin-6P -> Quinol + beta-D-Glucose 6-phosphate  (cytosol)
   Genes: WP_268062364.1 or WP_268062493.1 or WP_268062333.1

12. 2-Phospho-D-glycerate 2,3-phosphomutase, EC 5.4.2.1, 5.4.2.11, 5.4.2.12
   2-Phospho-D-glycerate <-> 3-Phosphoglycerate  (cytosol)
   Genes: WP_268061395.1

13. Ethanol:NAD+ oxidoreductase, EC 1.1.1.1, 1.1.1.71
   Ethanol + NAD <-> NADH + H+ + Acetaldehyde  (cytosol)
   Genes: WP_268060858.1 or WP_268061595.1 or WP_268063079.1